One subsystem of iFF708 (Sophlechim/Modelagem-in-silico-de-plataformas-microbianas-em-escala-gen-mica), a genome-scale metabolic model of Saccharomyces cerevisiae S288C: 38 reactions and 28 genes.

1. Glycerol-3-phosphate acyltransferase
   glycerone phosphate_C3H7O6P + 0.27 hexadecanoyl-[acp]_C16H31OSR + 0.017 decanoyl-[acp]_C10H19OSR + 0.1 myristoyl-[acp]_C14H27OSR + 0.169 palmitoyl-[acp]_C16H31OSR + 0.055 stearoyl-[acp]_C18H35OSR + 0.235 oleoyl-[acp]_C18H33OSR + 0.093 alpha-linolenoyl-[acp]_C18H29OSR + 0.062 dodecanoyl-[acp]_C12H23OSR -> acylglycerone phosphates + acyl-carrier protein_HSR  (cytosol)

2. Gcyldihydroxyacetonephosphate reductase
   NADPH_C21H30N7O17P3 + acylglycerone phosphates -> NADP(+)_C21H28N7O17P3 + acyl-sn-glycerol 3-phosphates_C4H8O7PR  (cytosol)

3. 1-acylglycerol-3-phosphate acyltransferase
   0.27 hexadecanoyl-[acp]_C16H31OSR + 0.017 decanoyl-[acp]_C10H19OSR + 0.1 myristoyl-[acp]_C14H27OSR + 0.169 palmitoyl-[acp]_C16H31OSR + 0.055 stearoyl-[acp]_C18H35OSR + acyl-sn-glycerol 3-phosphates_C4H8O7PR + 0.235 oleoyl-[acp]_C18H33OSR + 0.093 alpha-linolenoyl-[acp]_C18H29OSR + 0.062 dodecanoyl-[acp]_C12H23OSR -> phosphatidate_C5H7O8PR2 + acyl-carrier protein_HSR  (cytosol)

4. Diacylglycerol pyrophosphate phosphatase 1, EC 3.1.3.-
   phosphatidate_C5H7O8PR2 -> phosphate_H3O4P + diglycerides_C5H6O5R2  (cytosol)
   Genes: DPP1 [YDR284C]

5. Choline/ethanolaminephosphotransferase 1, EC 2.7.8.1
   CDP-ethanolamine_C11H20N4O11P2 + diglycerides_C5H6O5R2 <-> phosphatidylethanolamines_C7H12NO8PR2 + CMP_C9H14N3O8P  (cytosol)
   Genes: EPT1 [YHR123W]

6. CDP-diacylglycerol--serine O-phosphatidyltransferase, EC 2.7.8.8
   L-serine_C3H7NO3 + CDP-diacylglycerol_C14H19N3O15P2R2 <-> phosphatidylserine_C8H12NO10PR2 + CMP_C9H14N3O8P  (cytosol)
   Genes: CHO1 [YER026C]

7. Phosphatidylserine decarboxylase proenzyme 2, EC 4.1.1.65
   phosphatidylserine_C8H12NO10PR2 -> phosphatidylethanolamines_C7H12NO8PR2 + CO2_CO2  (cytosol)
   Genes: PSD2 [YGR170W]

8. Phosphatidylethanolamine N-methyltransferase, EC 2.1.1.17
   phosphatidylethanolamines_C7H12NO8PR2 + S-adenosyl-L-methionine_C15H22N6O5S -> S-adenosyl-L-homocysteine_C14H20N6O5S + phosphatidyl-N-methylethanolamine_C8H14NO8PR2  (cytosol)
   Genes: CHO2 [YGR157W]

9. Methylene-fatty-acyl-phospholipid synthase, EC 2.1.1.16
   phosphatidyl-N-methylethanolamine_C8H14NO8PR2 + S-adenosyl-L-methionine_C15H22N6O5S -> S-adenosyl-L-homocysteine_C14H20N6O5S + phosphatidyl-N-dimethylethanolamine_C9H16NO8PR2  (cytosol)
   Genes: OPI3 [YJR073C]

10. Methylene-fatty-acyl-phospholipid synthase, EC 2.1.1.16
   phosphatidyl-N-dimethylethanolamine_C9H16NO8PR2 + S-adenosyl-L-methionine_C15H22N6O5S -> phosphatidylcholines_C10H19NO8PR2 + S-adenosyl-L-homocysteine_C14H20N6O5S  (cytosol)
   Genes: OPI3 [YJR073C]

11. Cholinephosphotransferase 1, EC 2.7.8.2
   CDP-choline_C14H26N4O11P2 + diglycerides_C5H6O5R2 -> phosphatidylcholines_C10H19NO8PR2 + CMP_C9H14N3O8P  (cytosol)
   Genes: CPT1 [YNL130C]

12. Phosphatidate cytidylyltransferase, EC 2.7.7.41
   CTP_C9H16N3O14P3 + phosphatidate_C5H7O8PR2 <-> diphosphate_H4O7P2 + CDP-diacylglycerol_C14H19N3O15P2R2  (cytosol)
   Genes: CDS1 [YBR029C]

13. CDP-diacylglycerol--inositol 3-phosphatidyltransferase, EC 2.7.8.11
   CDP-diacylglycerol_C14H19N3O15P2R2 + myo-inositol_C6H12O6 -> 1-phosphatidyl-1D-myo-inositols_C11H17O13PR2 + CMP_C9H14N3O8P  (cytosol)
   Genes: PIS1 [YPR113W]

14. Phosphatidylinositol 4-kinase TOR2, EC 2.7.11.1
   1-phosphatidyl-1D-myo-inositols_C11H17O13PR2 + ATP_C10H16N5O13P3 -> 1-phosphatidyl-1D-myo-inositol 3-phosphates_C11H18O16P2R2 + ADP_C10H15N5O10P2  (cytosol)
   Genes: TOR2 [YKL203C]

15. Phosphatidylinositol kinase homolog TOR1, EC 2.7.11.1
   1-phosphatidyl-1D-myo-inositols_C11H17O13PR2 + ATP_C10H16N5O13P3 -> 1-phosphatidyl-1D-myo-inositol 3-phosphates_C11H18O16P2R2 + ADP_C10H15N5O10P2  (cytosol)
   Genes: TOR1 [YJR066W]

16. Phosphatidylinositol 4-kinase STT4, EC 2.7.1.67
   1-phosphatidyl-1D-myo-inositols_C11H17O13PR2 + ATP_C10H16N5O13P3 -> 1-phosphatidyl-1D-myo-inositol 4-phosphates_C11H18O16P2R2 + ADP_C10H15N5O10P2  (cytosol)
   Genes: STT4 [YLR305C]

17. 1-phosphatidylinositol-3-phosphate 5-kinase FAB1, EC 2.7.1.150
   1-phosphatidyl-1D-myo-inositol 4-phosphates_C11H18O16P2R2 + ATP_C10H16N5O13P3 -> 1-phosphatidyl-1D-myo-inositol 4,5-bisphosphates_C11H19O19P3R2 + ADP_C10H15N5O10P2  (cytosol)
   Genes: FAB1 [YFR019W]

18. 1-phosphatidylinositol-4,5-bisphosphate phosphodiesterase 1, EC 3.1.4.11
   1-phosphatidyl-1D-myo-inositol 4,5-bisphosphates_C11H19O19P3R2 -> diglycerides_C5H6O5R2 + 1D-myo-inositol 1,4,5-trisphosphate_C6H15O15P3  (cytosol)
   Genes: PLC1 [YPL268W]

19. Probable phosphatidylinositol-4-phosphate 5-kinase MSS4, EC 2.7.1.68
   1-phosphatidyl-1D-myo-inositol 4-phosphates_C11H18O16P2R2 + ATP_C10H16N5O13P3 -> 1-phosphatidyl-1D-myo-inositol 4,5-bisphosphates_C11H19O19P3R2 + ADP_C10H15N5O10P2  (cytosol)
   Genes: MSS4 [YDR208W]

20. Phosphatidylinositol 4-kinase PIK1, EC 2.7.1.67
   1-phosphatidyl-1D-myo-inositols_C11H17O13PR2 + ATP_C10H16N5O13P3 -> 1-phosphatidyl-1D-myo-inositol 4-phosphates_C11H18O16P2R2 + ADP_C10H15N5O10P2  (cytosol)
   Genes: PIK1 [YNL267W]

21. Phosphatidylinositol 3-kinase VPS34, EC 2.7.1.137
   1-phosphatidyl-1D-myo-inositols_C11H17O13PR2 + ATP_C10H16N5O13P3 -> 1-phosphatidyl-1D-myo-inositol 3-phosphates_C11H18O16P2R2 + ADP_C10H15N5O10P2  (cytosol)
   Genes: VPS34 [YLR240W]

22. Probable 1-acyl-sn-glycerol-3-phosphate acyltransferase, EC 2.3.1.51
   0.27 hexadecanoyl-[acp]_C16H31OSR + 0.017 decanoyl-[acp]_C10H19OSR + 0.1 myristoyl-[acp]_C14H27OSR + 0.169 palmitoyl-[acp]_C16H31OSR + 0.055 stearoyl-[acp]_C18H35OSR + acyl-sn-glycerol 3-phosphates_C4H8O7PR + 0.235 oleoyl-[acp]_C18H33OSR + 0.093 alpha-linolenoyl-[acp]_C18H29OSR + 0.062 dodecanoyl-[acp]_C12H23OSR -> phosphatidate_C5H7O8PR2 + acyl-carrier protein_HSR  (cytosol)
   Genes: SLC1 [YDL052C]

23. Inositol-3-phosphate synthase, EC 5.5.1.4
   alpha-D-glucose 6-phosphate_C6H13O9P -> 1D-myo-inositol 3-phosphate_C6H13O9P  (cytosol)
   Genes: INO1 [YJL153C]

24. Inositol monophosphatase 1, EC 3.1.3.25
   1D-myo-inositol 3-phosphate_C6H13O9P -> phosphate_H3O4P + myo-inositol_C6H12O6  (cytosol)
   Genes: INM1 [YHR046C]

25. Glycerol-3-phosphate acyltransferase
   0.27 hexadecanoyl-[acp]_C16H31OSR + 0.017 decanoyl-[acp]_C10H19OSR + sn-glycerol 3-phosphate_C3H9O6P + 0.1 myristoyl-[acp]_C14H27OSR + 0.169 palmitoyl-[acp]_C16H31OSR + 0.055 stearoyl-[acp]_C18H35OSR + 0.235 oleoyl-[acp]_C18H33OSR + 0.093 alpha-linolenoyl-[acp]_C18H29OSR + 0.062 dodecanoyl-[acp]_C12H23OSR -> acyl-sn-glycerol 3-phosphates_C4H8O7PR + acyl-carrier protein_HSR  (cytosol)

26. Glycerol-3-phosphate acyltransferase
   glycerone phosphate_C3H7O6P + 0.27 hexadecanoyl-[acp]_C16H31OSR + 0.017 decanoyl-[acp]_C10H19OSR + 0.1 myristoyl-[acp]_C14H27OSR + 0.169 palmitoyl-[acp]_C16H31OSR + 0.055 stearoyl-[acp]_C18H35OSR + 0.235 oleoyl-[acp]_C18H33OSR + 0.093 alpha-linolenoyl-[acp]_C18H29OSR + 0.062 dodecanoyl-[acp]_C12H23OSR -> acylglycerone phosphates + acyl-carrier protein_HSR  (cytosol)

27. Glycerol-3-phosphate acyltransferas
   0.27 hexadecanoyl-[acp]_C16H31OSR + 0.017 decanoyl-[acp]_C10H19OSR + sn-glycerol 3-phosphate_C3H9O6P + 0.1 myristoyl-[acp]_C14H27OSR + 0.169 palmitoyl-[acp]_C16H31OSR + 0.055 stearoyl-[acp]_C18H35OSR + 0.235 oleoyl-[acp]_C18H33OSR + 0.093 alpha-linolenoyl-[acp]_C18H29OSR + 0.062 dodecanoyl-[acp]_C12H23OSR -> acyl-sn-glycerol 3-phosphates_C4H8O7PR + acyl-carrier protein_HSR  (cytosol)

28. Choline kinase, EC 2.7.1.32
   choline_C5H14NO + ATP_C10H16N5O13P3 -> choline phosphate_C5H14NO4P + ADP_C10H15N5O10P2  (cytosol)
   Genes: CKI1 [YLR133W]

29. Choline-phosphate cytidylyltransferase, EC 2.7.7.15
   CTP_C9H16N3O14P3 + choline phosphate_C5H14NO4P -> diphosphate_H4O7P2 + CDP-choline_C14H26N4O11P2  (cytosol)
   Genes: PCT1 [YGR202C]

30. Ethanolamine kinase, EC 2.7.1.82
   ATP_C10H16N5O13P3 + ethanolamine_C2H7NO -> ethanolamine phosphate_C2H8NO4P + ADP_C10H15N5O10P2  (cytosol)
   Genes: EKI1 [YDR147W]

31. Ethanolamine-phosphate cytidylyltransferase, EC 2.7.7.14
   CTP_C9H16N3O14P3 + ethanolamine phosphate_C2H8NO4P -> diphosphate_H4O7P2 + CDP-ethanolamine_C11H20N4O11P2  (cytosol)
   Genes: ECT1 [YGR007W]

32. Phosphatidate cytidylyltransferase, EC 2.7.7.41
   CTP_C9H16N3O14P3 + phosphatidate_C5H7O8PR2 <-> CDP-diacylglycerol_C14H19N3O15P2R2 + diphosphate_H4O7P2  (mitochondrion)
   Genes: CDS1 [YBR029C]

33. CDP-diacylglycerol--serine O-phosphatidyltransferase, EC 2.7.8.8
   CDP-diacylglycerol_C14H19N3O15P2R2 + L-serine_C3H7NO3 <-> CMP_C9H14N3O8P + phosphatidylserine_C8H12NO10PR2  (mitochondrion)
   Genes: CHO1 [YER026C]

34. CDP-diacylglycerol--glycerol-3-phosphate 3-phosphatidyltransferase, EC 2.7.8.5
   sn-glycerol 3-phosphate_C3H9O6P + CDP-diacylglycerol_C14H19N3O15P2R2 <-> CMP_C9H14N3O8P + phosphatidylglycerophosphate_C8H14O13P2R2  (mitochondrion)
   Genes: PGS1 [YCL004W]

35. Phosphatidylglycerol phosphate phosphatase A, EC 3.1.3.27
   phosphatidylglycerophosphate_C8H14O13P2R2 -> phosphate_H3O4P + phosphatidylglycerol_C8H13O10PR2  (mitochondrion)

36. Cardiolipin synthetase, EC 2.7.8.-
   CDP-diacylglycerol_C14H19N3O15P2R2 + phosphatidylglycerol_C8H13O10PR2 -> cardiolipin_C13H18O17P2R4 + CMP_C9H14N3O8P  (mitochondrion)
   Genes: CRD1 [YDL142C]

37. Phosphatidylserine decarboxylase proenzyme 1, mitochondrial, EC 4.1.1.65
   phosphatidylserine_C8H12NO10PR2 -> CO2_CO2 + phosphatidylethanolamines_C7H12NO8PR2  (mitochondrion)
   Genes: PSD1 [YNL169C]

38. Lipid phosphate phosphatase 1, EC 3.1.3.-
   diacylglycerol pyrophosphate -> phosphate_H3O4P + phosphatidate_C5H7O8PR2  (cytosol)
   Genes: LPP1 [YDR503C]

Subsystem: Phospholipid biosynthesis